Path2Models BMID000000142180: D-Glutamine and D-glutamate metabolism
Organism: Lactobacillus casei W56
5 reactions and 7 genes.
The model assigns no subsystems; reactions are grouped by the KEGG pathway of their KEGG reaction, so a group may be only a fragment of its pathway. Arrows are two-way because the pipeline did not curate directions.

- H(+) + ADP + phosphate + UDP-N-acetylmuramoyl-L-alanyl-D-glutamate(4-) <-> UDP-N-acetylmuramoyl-L-alaninate(3-) + ATP + D-glutamate in the intracellular. UDP-N-acetylmuramoyl-L-alanine:D-glutamate ligase(ADP-forming) (EC 6.3.2.9), encoded by BN194_14720.
- H(+) + UDP-N-acetylmuramoyl-L-alaninate(3-) + ADP + phosphate <-> ATP + L-alanine zwitterion + UDP-N-acetyl-alpha-D-muramate in the intracellular. UDP-N-acetylmuramate:L-alanine ligase (ADP-forming) (EC 6.3.2.8), encoded by BN194_18950.
- H2O + L-glutamine zwitterion <-> NH4(+) + L-glutamate in the intracellular. L-Glutamine amidohydrolase (EC 1.4.1.13, 1.4.7.1, 3.5.1.2, 3.5.1.38, 4.3.3.6, 6.3.5.4, 6.3.5.5), encoded by BN194_05120 or BN194_18340.
- H2O + NADP(+) + L-glutamate <-> H(+) + NH4(+) + 2-oxoglutarate + NADPH in the intracellular. L-Glutamate:NADP+ oxidoreductase (deaminating) (EC 1.4.1.13, 1.4.1.2, 1.4.1.3, 1.4.1.4), encoded by BN194_06980 or BN194_26630 or BN194_26640.
- H2O + NAD(+) + L-glutamate <-> H(+) + NADH(2-) + NH4(+) + 2-oxoglutarate in the intracellular. L-glutamate:NAD+ oxidoreductase (deaminating) (EC 1.4.1.2, 1.4.1.3, 1.4.1.4), encoded by BN194_06980 or BN194_26630 or BN194_26640.